Purine catabolism in Clostridiaceae nov ERR2221345
Subsystem of AGORA2 Clostridiaceae nov ERR2221345, a genome-scale metabolic model of Clostridiaceae nov ERR2221345, version 2.01. It holds 11 reactions and 18 genes.

- 5-amino-1-(5-phospho-D-ribosyl)imidazole-4-carboxylate + H+ -> 5-amino-1-(5-phospho-D-ribosyl)imidazole + CO2 in the cytosol. 5aizc decarboxylase (EC 4.1.1.21), encoded by (unknown gene and ERR2221345.contigs.RAST.CDS.2897) or ERR2221345.contigs.RAST.CDS.2897. MetaNetX MNXR81638.
- Adenosine + H2O + H+ -> Inosine + Ammonium in the cytosol. Adenosine Deaminase (EC 3.5.4.4), encoded by ERR2221345.contigs.RAST.CDS.172. Rhea 24411; KEGG R01560; MetaNetX MNXR95432.
- Inosine + phosphate <-> Hypoxanthine + alpha-D-Ribose 1-phosphate in the cytosol. Purine-Nucleoside Phosphorylase (Inosine) (EC 2.4.2.1, 2.4.2.15), encoded by ERR2221345.contigs.RAST.CDS.2781. Rhea 27649; KEGG R01863; MetaNetX MNXR103347.
- Deoxyinosine + phosphate <-> 2-Deoxy-D-ribose 1-phosphate + Hypoxanthine in the cytosol. Purine-Nucleoside Phosphorylase (Deoxyinosine) (EC 2.4.2.1, 2.4.2.4), encoded by ERR2221345.contigs.RAST.CDS.2781. Rhea 27753; KEGG R02748; MetaNetX MNXR103348.
- 2-deoxyadenosine + phosphate <-> 2-Deoxy-D-ribose 1-phosphate + Adenine in the cytosol. Purine-Nucleoside Phosphorylase (Deoxyadenosine) (EC 2.4.2.1), encoded by ERR2221345.contigs.RAST.CDS.2781. Rhea 27745; KEGG R02557; MetaNetX MNXR103344.
- Deoxyguanosine + phosphate <-> 2-Deoxy-D-ribose 1-phosphate + Guanine in the cytosol. Purine-Nucleoside Phosphorylase (Deoxyguanosine) (EC 2.4.2.1, 2.4.2.4), encoded by ERR2221345.contigs.RAST.CDS.2781. Rhea 27741; KEGG R01969; MetaNetX MNXR103346.
- Guanine + H2O + H+ -> Ammonium + Xanthine in the cytosol. Guanine Deaminase (EC 3.5.4.3), encoded by ERR2221345.contigs.RAST.CDS.64 or ERR2221345.contigs.RAST.CDS.3111. Rhea 14668; KEGG R01676; MetaNetX MNXR100464.
- 5-Phospho-alpha-D-ribose 1-diphosphate + Xanthine -> Diphosphate + Xanthosine 5-phosphate in the cytosol. xanthine phosphoribosyltransferase (EC 2.4.2.22, 2.4.2.8), encoded by (ERR2221345.contigs.RAST.CDS.2211 or ERR2221345.contigs.RAST.CDS.132) or ERR2221345.contigs.RAST.CDS.1176. KEGG R02142; MetaNetX MNXR105243.
- H2O + NAD+ + Xanthine -> H+ + NADH + Urate in the cytosol. Xanthine:NAD+ Oxidoreductase (EC 1.17.1.4), encoded by (ERR2221345.contigs.RAST.CDS.3107 or ERR2221345.contigs.RAST.CDS.3123 or ERR2221345.contigs.RAST.CDS.3112) and (ERR2221345.contigs.RAST.CDS.3124 or ERR2221345.contigs.RAST.CDS.3108) and (ERR2221345.contigs.RAST.CDS.3112 or ERR2221345.contigs.RAST.CDS.3125 or ERR2221345.contigs.RAST.CDS.3105 or ERR2221345.contigs.RAST.CDS.3106). MetaNetX MNXR5348.
- Guanosine + phosphate <-> Guanine + alpha-D-Ribose 1-phosphate in the cytosol. Purine-Nucleoside Phosphorylase (Guanosine) (EC 2.4.2.1, 2.4.2.15), encoded by ERR2221345.contigs.RAST.CDS.2781. Rhea 13236; KEGG R02147; MetaNetX MNXR103345.
- H2O + IMP -> Inosine + phosphate in the cytosol. 5-Nucleotidase (IMP) (EC 3.1.3.5, 3.1.3.99), encoded by ERR2221345.contigs.RAST.CDS.1923 or ERR2221345.contigs.RAST.CDS.542. Rhea 27721; KEGG R01126; MetaNetX MNXR102030.

Genes: ERR2221345.contigs.RAST.CDS.2897, ERR2221345.contigs.RAST.CDS.172, ERR2221345.contigs.RAST.CDS.64, ERR2221345.contigs.RAST.CDS.3111, ERR2221345.contigs.RAST.CDS.1923, ERR2221345.contigs.RAST.CDS.542, ERR2221345.contigs.RAST.CDS.2781, ERR2221345.contigs.RAST.CDS.2211, ERR2221345.contigs.RAST.CDS.132, ERR2221345.contigs.RAST.CDS.1176, ERR2221345.contigs.RAST.CDS.3107, ERR2221345.contigs.RAST.CDS.3123, ERR2221345.contigs.RAST.CDS.3112, ERR2221345.contigs.RAST.CDS.3124, ERR2221345.contigs.RAST.CDS.3108, ERR2221345.contigs.RAST.CDS.3125, ERR2221345.contigs.RAST.CDS.3105, ERR2221345.contigs.RAST.CDS.3106